# Cardiolipin Biosynthesis CL(i-13:0/14:0/i-17:0/i-18:0) (SMP0310717, PW316374)

Organism: Mus musculus
Category: Metabolite Pathway / Metabolic
Propagated by homology from PW233322

## Summary
Cardiolipin (CL) is an important component of the inner mitochondrial membrane where it constitutes about 20% of the total lipid composition. It is essential for the optimal function of numerous enzymes that are involved in mitochondrial energy metabolism (Wikipedia). Cardiolipin biosynthesis occurs mainly in the mitochondria, but there also exists an alternative synthesis route for CDP-diacylglycerol that takes place in the endoplasmic reticulum. This second route may supplement this pathway. All membrane-localized enzymes are coloured dark green in the image. First, dihydroxyacetone phosphate (or glycerone phosphate) from glycolysis is used by the cytosolic enzyme glycerol-3-phosphate dehydrogenase [NAD(+)] to synthesize sn-glycerol 3-phosphate. Second, the mitochondrial outer membrane enzyme glycerol-3-phosphate acyltransferase esterifies an acyl-group to the sn-1 position of sn-glycerol 3-phosphate to form 1-acyl-sn-glycerol 3-phosphate (lysophosphatidic acid or LPA). Third, the enzyme 1-acyl-sn-glycerol-3-phosphate acyltransferase converts LPA into phosphatidic acid (PA or 1,2-diacyl-sn-glycerol 3-phosphate) by esterifying an acyl-group to the sn-2 position of the glycerol backbone. PA is then transferred to the inner mitochondrial membrane to continue cardiolipin synthesis. Fourth, magnesium-dependent phosphatidate cytidylyltransferase catalyzes the conversion of PA into CDP-diacylglycerol. Fifth, CDP-diacylglycerol--glycerol-3-phosphate 3-phosphatidyltransferase synthesizes phosphatidylglycerophosphate (PGP). Sixth, phosphatidylglycerophosphatase and protein-tyrosine phosphatase dephosphorylates PGP to form phosphatidylglycerol (PG). Last, cardiolipin synthase catalyzes the synthesis of cardiolipin by transferring a phosphatidyl group from a second CDP-diacylglycerol to PG. It requires a divalent metal cation cofactor.

## Reactions among these elements
1. Dihydroxyacetone phosphate + NADH => Glycerol 3-phosphate + NAD; catalyst: Glycerol-3-phosphate dehydrogenase [NAD(+)], cytoplasmic (Gpd1)
2. Isotridecanoyl-CoA + Glycerol 3-phosphate => Coenzyme A + LysoPA(i-13:0/0:0); catalyst: Glycerol-3-phosphate acyltransferase

## Proteins
Glycerol-3-phosphate dehydrogenase [NAD(+)], cytoplasmic (Gpd1, P13707); Glycerol-3-phosphate dehydrogenase [NAD(+)], cytoplasmic (Gpd1, Q5DTS5); 1-Acyl-sn-glycerol-3-phosphate acyltransferase epsilon (Agpat5, Q9D1E8); 1-acyl-sn-glycerol-3-phosphate acyltransferase epsilon (Agpat5, Q8CGN6); Phosphatidate cytidylyltransferase 2 (Cds2, Q99L43); Phosphatidate cytidylyltransferase 2 (Cds2, Q6NSU1); CDP-diacylglycerol--glycerol-3-phosphate 3-phosphatidyltransferase, mitochondrial (Pgs1, Q8BHF7); CDP-diacylglycerol--glycerol-3-phosphate 3-phosphatidyltransferase, mitochondrial (Pgs1, Q8R4R7); Phosphatidylglycerophosphatase and protein-tyrosine phosphatase 1 (Ptpmt1, Q66GT5); Phosphatidylglycerophosphatase and protein-tyrosine phosphatase 1 (Ptpmt1, Q9D622); Glycerol-3-phosphate acyltransferase; Cardiolipin synthase

## Genes in the diagram
Gpam, Crls1

## Metabolites
CDP-DG(i-17:0/i-18:0); Coenzyme A; Cytidine monophosphate; Cytidine triphosphate; Dihydroxyacetone phosphate; Glycerol 3-phosphate; Hydrogen Ion; Isotridecanoyl-CoA; LysoPA(i-13:0/0:0); NAD; NADH; PG(16:0/16:0); Phosphate; Pyrophosphate; Tetradecanoyl-CoA ; Water

## References
PMID 3027100, PMID 3755721, PMID 3015943, PMID 1721057, PMID 16682971, PMID 16141072